linustatin bioactivation in Roseicyclus elongatus
Subsystem of Roseibacterium-elongatum (paromita98/RECONSTRUCTION-OF-GENOME-SCALE-METABOLIC-MODEL), a genome-scale metabolic model of Roseicyclus elongatus. It holds 15 reactions and 1 gene.

- H2O + CELB → 2 beta-D-Glucose in the cytosol. cellobiose glucohydrolase (EC 3.2.1.21), encoded by NZ_CP004372_1_2945859_2946878.
- H2O + CELB → 2 D-Glucose in the cytosol. cellobiose glucohydrolase (EC 3.2.1.21), encoded by NZ_CP004372_1_2945859_2946878.
- H2O + alpha-Methyl-D-glucoside ⇌ D-Glucose + Methanol in the cytosol. beta-glucosidase (methyl-alpha-D-glucoside) (EC 3.2.1.21), encoded by NZ_CP004372_1_2945859_2946878.
- H2O + beta-Methylglucoside ⇌ D-Glucose + Methanol in the cytosol. beta-glucosidase (EC 3.2.1.21), encoded by NZ_CP004372_1_2945859_2946878.
- H2O + beta-D-Glucosyl-2-coumarinate → D-Glucose + 2-Coumarinate in the cytosol. beta-D-Glucosyl-2-coumarinate glucohydrolase (EC 3.2.1.21), encoded by NZ_CP004372_1_2945859_2946878.
- H2O + D-Glucoside → D-Glucose + ROH in the cytosol. D-Glucoside glucohydrolase (EC 3.2.1.21), encoded by NZ_CP004372_1_2945859_2946878.
- H2O + Cyanoglycoside → D-Glucose + Cyanohydrin in the cytosol. Cyanoglycoside glucohydrolase (EC 3.2.1.21), encoded by NZ_CP004372_1_2945859_2946878.
- H2O + beta-Cellobiose → 2 beta-D-Glucose in the cytosol. cellobiose glucohydrolase (EC 3.2.1.21), encoded by NZ_CP004372_1_2945859_2946878.
- H2O + alpha-Cellobiose → 2 ALPHA-D-GLUCOSE in the cytosol. cellobiose glucohydrolase (EC 3.2.1.21), encoded by NZ_CP004372_1_2945859_2946878.
- H2O + Cyanoglycoside → beta-D-Glucose + Cyanohydrin in the cytosol. Cyanoglycoside glucohydrolase (EC 3.2.1.21), encoded by NZ_CP004372_1_2945859_2946878.
- H2O + Cyanoglycoside → Cyanohydrin + ALPHA-D-GLUCOSE in the cytosol. Cyanoglycoside glucohydrolase (EC 3.2.1.21), encoded by NZ_CP004372_1_2945859_2946878.
- H2O + beta-D-Glucosyl-2-coumarinate → beta-D-Glucose + 2-Coumarinate in the cytosol. beta-D-Glucosyl-2-coumarinate glucohydrolase (EC 3.2.1.21), encoded by NZ_CP004372_1_2945859_2946878.
- H2O + beta-D-Glucosyl-2-coumarinate → 2-Coumarinate + ALPHA-D-GLUCOSE in the cytosol. beta-D-Glucosyl-2-coumarinate glucohydrolase (EC 3.2.1.21), encoded by NZ_CP004372_1_2945859_2946878.
- H2O + Cellulose → beta-D-Glucose in the cytosol. 1,4-beta-D-Glucan glucohydrolase (EC 3.2.1.21), encoded by NZ_CP004372_1_2945859_2946878.
- 499 H2O + Cellulose-e0 → 500 D-Glucose in the extracellular space. Extracellular cellulose degradation (EC 3.2.1.21), encoded by NZ_CP004372_1_2945859_2946878.